SwH2_transposed_filled_constrained (YahyaFarooqi/AntiGEM): Histidine metabolism
Organism: Bacillus subtilis subsp. subtilis str. 168
6 reactions and 6 genes.
The model file names no subsystems; reactions are grouped by the subsystem or pathway that their identifiers have in BiGG, VMH, KEGG or MetaCyc, so a group may be only a fragment of its pathway.

1. Histidinol-phosphatase (HISTP), EC 3.1.3.15
   H2O + L-Histidinol phosphate -> L-Histidinol + Phosphate  (cytosol)
   Genes: hisK [BSU29620]

2. Histidinol dehydrogenase (HISTD), EC 1.1.1.23
   H2O + L-Histidinol + 2 NAD+ -> 3 H+ + L-Histidine + 2 NADH  (cytosol)
   Genes: hisD [BSU34910]

3. 1-(5-phosphoribosyl)-5-[(5-phosphoribosylamino)methylideneamino)imidazole-4-carboxamide isomerase (PRMICI), EC 5.3.1.16
   1-(5-Phosphoribosyl)-5-[(5-phosphoribosylamino)methylideneamino]imidazole-4-carboxamide <-> 5-[(5-phospho-1-deoxyribulos-1-ylamino)methylideneamino]-1-(5-phosphoribosyl)imidazole-4-carboxamide  (cytosol)
   Genes: hisA [BSU34880]

4. Phosphoribosylpyrophosphate synthetase (PRPPS), EC 2.7.6.1
   ATP + Alpha-D-Ribose 5-phosphate <-> AMP + H+ + 5-Phospho-alpha-D-ribose 1-diphosphate  (cytosol)
   Genes: prs [BSU00510]

5. ATP phosphoribosyltransferase (ATPPRT), EC 2.4.2.17
   ATP + 5-Phospho-alpha-D-ribose 1-diphosphate <-> Diphosphate + 1-(5-Phosphoribosyl)-ATP  (cytosol)
   Genes: hisG [BSU34920]

6. Phosphoribosyl-ATP pyrophosphatase (PRATPP), EC 3.6.1.31
   H2O + 1-(5-Phosphoribosyl)-ATP -> H+ + Diphosphate + 1-(5-Phosphoribosyl)-AMP  (cytosol)
   Genes: hisIE [BSU34860]

Genes: hisG, hisD, hisK, hisIE, hisA, prs